487521.10 (emmamglass/ProbioticsAndWomensHealth): Tyrosine metabolism
Organism: Mycobacterium intracellulare ATCC 13950
24 reactions and 29 genes.
The model file names no subsystems; reactions are grouped by the subsystem or pathway that their identifiers have in BiGG, VMH, KEGG or MetaCyc, so a group may be only a fragment of its pathway.
Gene identifiers with a prefix, such as mit:OCO_11610, appear to be sequence matches in KEGG and can belong to other species.

1. Adrenaline Oxidase, EC 1.4.3.4
   L-Adrenaline + H2O + O2 => H2O2 + Methanamine + 3,4-Dihydroxymandelaldehyde  (cytosol)
   Genes: mit:OCO_11610 or mit:OCO_39080

2. 3,4-Dihydroxyphenylglycolaldehyde Reductase, EC 1.1.1.1
   3,4-Dihydroxymandelaldehyde + NADH + H+ <=> 3,4-Dihydroxyphenylethyleneglycol + NAD  (cytosol)
   Genes: fal:FRAAL5274 or mdx:BTO20_12475 or bts:Btus_1061 or pact:CA264_20025 or mit:OCO_05980 or mir:OCQ_50400 or msm:MSMEG_6616 or mpa:MAP_1613c or bll:BLJ_0603 or mia:OCU_21070 or mia:OCU_26730 or bcr:BCAH187_A3528 or rpb:RPB_1148 or gpo:GPOL_c28920 or toy:FO059_07865

3. S-Adenosyl-L-methionine:catechol O-methyltransferase, EC 2.1.1.6
   S-Adenosyl-L-methionine + 3,4-Dihydroxyphenylethyleneglycol <=> 3-Methoxy-4-hydroxyphenylethyleneglycol + S-Adenosyl-homocysteine + H+  (cytosol)
   Genes: mia:OCU_29030 or mmin:MMIN_34850

4. Adrenaline O-Methyltransferase, EC 2.1.1.6
   S-Adenosyl-L-methionine + L-Adrenaline <=> S-Adenosyl-homocysteine + H+ + L-Metanephrine  (cytosol)
   Genes: mia:OCU_29030 or mmin:MMIN_34850

5. S-Adenosyl-L-methionine:catechol O-methyltransferase, EC 2.1.1.6
   Dihydroxymandelic acid + S-Adenosyl-L-methionine <=> Vanillylmandelic acid + S-Adenosyl-homocysteine + H+  (cytosol)
   Genes: mia:OCU_29030 or mmin:MMIN_34850

6. RXN6666-7, EC 2.1.1.6
   S-Adenosyl-L-methionine + Dopamine <=> S-Adenosyl-homocysteine + H+ + 3-Methoxytyramine  (cytosol)
   Genes: mia:OCU_29030 or mmin:MMIN_34850

7. S-Adenosyl-L-methionine:catechol O-methyltransferase, EC 2.1.1.25, 2.1.1.6
   Homoprotocatechuate + S-Adenosyl-L-methionine <=> Homovanillate + S-Adenosyl-homocysteine + H+  (cytosol)
   Genes: mia:OCU_29030 or mmin:MMIN_34850

8. Noradrenaline O-Methyltransferase, EC 2.1.1.6
   S-Adenosyl-L-methionine + Arterenol <=> S-Adenosyl-homocysteine + H+ + L-Normetanephrine  (cytosol)
   Genes: mia:OCU_29030 or mmin:MMIN_34850

9. Normetanephrine Oxidase, EC 1.4.3.4
   L-Normetanephrine + H2O + O2 => 3-Methoxy-4-hydroxyphenylglycolaldehyde + NH3 + H2O2  (cytosol)
   Genes: mit:OCO_11610 or mit:OCO_39080

10. 3-Methoxytyramine:Oxygen Oxidoreductase (Deaminating) (Copper-Containing), EC 1.4.3.4
   3-Methoxytyramine + H2O + O2 => 3-Methoxy-4-hydroxyphenylacetaldehyde + NH3 + H2O2  (cytosol)
   Genes: mit:OCO_11610 or mit:OCO_39080

11. Metanephrine Oxidase, EC 1.4.3.4
   L-Metanephrine + H2O + O2 => H2O2 + Methanamine + 3-Methoxy-4-hydroxyphenylglycolaldehyde  (cytosol)
   Genes: mit:OCO_11610 or mit:OCO_39080

12. 4-(2-Aminoethyl)-1,2-benzenediol:oxygen, EC 1.4.3.21, 1.4.3.4, 1.4.3.6
   Dopamine + H2O + O2 => Protocatechuatealdehyde + NH3 + H2O2  (cytosol)
   Genes: mit:OCO_11610 or mit:OCO_39080

13. Tyramine:oxygen oxidoreductase(deaminating)(flavin-containing), EC 1.4.3.21, 1.4.3.4, 1.4.3.6
   Tyramine + H2O + O2 => 4-Hydroxyphenylacetaldehyde + NH3 + H2O2  (cytosol)
   Genes: mit:OCO_11610 or mit:OCO_39080

14. Noradrenaline Oxidase, EC 1.4.3.4
   Arterenol + H2O + O2 => NH3 + H2O2 + 3,4-Dihydroxymandelaldehyde  (cytosol)
   Genes: mit:OCO_11610 or mit:OCO_39080

15. Gentisate:oxygen 1,2-oxidoreductase (decyclizing), EC 1.13.11.4
   Gentisate + O2 => Maleylpyruvate + H+  (cytosol)
   Genes: eba:ebA5613

16. 3-Maleylpyruvate cis-trans-isomerase, EC 5.2.1.2, 5.2.1.4
   Maleylpyruvate <=> 3-Fumarylpyruvate  (cytosol)
   Genes: aoi:AORI_6215

17. 3-Fumarylpyruvate Fumarylhydrolase, EC 3.7.1.-, 3.7.1.20, 3.7.1.5
   3-Fumarylpyruvate + H2O => Pyruvate + H+ + Fumarate  (cytosol)
   Genes: aqt:FN924_17550

18. rxn01203, EC 4.1.2.-
   Pyruvate + 4-Oxobutanoate <=> 2,4-Dihydroxyhept-2-enedioate  (cytosol)
   Genes: mit:OCO_14000 or mia:OCU_19520 or mia:OCU_49390

19. rxn02883, EC 4.2.1.-
   H2O + 2-Oxohept-3-enedioate <=> 2,4-Dihydroxyhept-2-enedioate  (cytosol)
   Genes: mit:OCO_13990

20. 2,4-dihydroxyhept-2-enedioate hydro-lyase, EC 4.2.1.-
   H2O + 2-Hydroxyhepta-2,4-dienedioate <=> 2,4-Dihydroxyhept-2-enedioate  (cytosol)
   Genes: mit:OCO_13990

21. 5-Oxopent-3-ene-1,2,5-tricarboxylate carboxy-lyase, EC 4.1.1.68
   5-Carboxy-2-oxohept-3-enedioate + H+ => 2-Hydroxyhepta-2,4-dienedioate + CO2  (cytosol)
   Genes: sti:Sthe_2803

22. rxn02885, EC 5.3.2.M1, 5.3.3.-
   2-Oxohept-3-enedioate <=> 2-Hydroxyhepta-2,4-dienedioate  (cytosol)
   Genes: sti:Sthe_2803

23. 3,4-Dihydroxy-L-Phenylalanine:Oxygen 4,5-Oxidoreductase (Recyclizing), EC 1.13.11.-, 1.13.11.29
   L-Dopa + O2 => 4-(L-Alanin-3-yl)-2-hydroxy-cis,cis-muconate 6-semialdehyde + H+  (cytosol)
   Genes: mtv:RVBD_0781

24. Homogentisate 1,2-dioxygenase, EC 1.13.11.5
   O2 + Homogentisate => 4-Maleylacetoacetate + H+  (cytosol)
   Genes: mia:OCU_38710

Genes: fal:FRAAL5274, mdx:BTO20_12475, bts:Btus_1061, pact:CA264_20025, mit:OCO_05980, mir:OCQ_50400, msm:MSMEG_6616, mpa:MAP_1613c, bll:BLJ_0603, mia:OCU_21070, mia:OCU_26730, bcr:BCAH187_A3528, rpb:RPB_1148, gpo:GPOL_c28920, toy:FO059_07865, aoi:AORI_6215, mit:OCO_11610, mit:OCO_39080, mit:OCO_14000, mia:OCU_19520, mia:OCU_49390, mia:OCU_29030, mmin:MMIN_34850, eba:ebA5613, sti:Sthe_2803, mit:OCO_13990, mtv:RVBD_0781, mia:OCU_38710, aqt:FN924_17550